glyoxylate cycle in an organism or community that the file does not name
Subsystem of output_orthofinder_from_LF82 (PaulineGHG/aucomana), a genome-scale metabolic model of an organism or community that the file does not name. It holds 6 reactions and 7 genes.

- citrate <-> cis-aconitate + H2O in the cytosol. aconitate hydratase 2, encoded by (ECIAI1_1299) or (ECIAI1_0116).
- cis-aconitate + H2O <-> D-threo-isocitrate in the cytosol. cis-aconitate hydratase, encoded by (ECIAI1_1299) or (ECIAI1_0116).
- D-threo-isocitrate <-> succinate + glyoxylate in the cytosol. Isocitrate lyase, encoded by ECIAI1_4235.
- glyoxylate + acetyl-CoA + H2O -> H+ + (S)-malate + CoA in the cytosol. Malate synthase A, encoded by (ECIAI1_3117) or (ECIAI1_4234).
- (S)-malate + NAD+ <-> oxaloacetate + NADH + H+ in the cytosol. Malate dehydrogenase, encoded by ECIAI1_3378.
- acetyl-CoA + H2O + oxaloacetate -> citrate + CoA + H+ in the cytosol. Citrate synthase, encoded by ECIAI1_0694.